Lysine degradation in an organism or community that the file does not name
Subsystem of S50_minglc_871_04-11-2021 (andreas-wagner-uzh/community-assembly-2022), a genome-scale metabolic model of an organism or community that the file does not name. It holds 4 reactions.
The model file names no subsystems; reactions are grouped by the subsystem or pathway that their identifiers have in BiGG, VMH, KEGG or MetaCyc, so a group may be only a fragment of its pathway.

reaction | equation | compartment | EC | gene rule | PMID
6-Acetamido-2-oxohexanoate amidohydrolase | H2O + 2-Oxo-6-acetamidocaproate => Acetate + 2-Oxo-6-aminocaproate | cytosol | - | - | -
L-Pipecolate:NAD+ 2-oxidoreductase | NADH + H+ + delta1-Piperideine-2-carboxylate => NAD + L-Pipecolate | cytosol | - | - | -
L-Pipecolate:oxygen 1,6-oxidoreductase | O2 + L-Pipecolate => H2O2 + delta1-Piperideine-6-L-carboxylate | cytosol | - | - | -
L-Lysine:oxygen oxidoreductase(deaminating) | H2O + O2 + L-Lysine => NH3 + H2O2 + 2-Oxo-6-aminocaproate | cytosol | - | - | -